One subsystem of 263.91 (emmamglass/PATHGENN), a genome-scale metabolic model of Francisella tularensis: 67 reactions and 60 genes.
The model file names no subsystems; reactions are grouped by the subsystem or pathway that their identifiers have in BiGG, VMH, KEGG or MetaCyc, so a group may be only a fragment of its pathway.
The model names genes by KEGG entries, such as fto:X557_05950. These are probably homologs, not this organism's own genes.

- Phosphoenolpyruvate + GDP + H+ ⇌ Pyruvate + GTP in the cytosol. GTP:pyruvate 2-O-phosphotransferase (EC 2.7.1.40), encoded by fto:X557_05950.
- Phosphoenolpyruvate + H+ + dGDP ⇌ Pyruvate + dGTP in the cytosol. dATP:pyruvate O2-phosphotransferase (EC 2.7.1.40), encoded by fto:X557_05950.
- Phosphoenolpyruvate + H+ + dADP ⇌ Pyruvate + dATP in the cytosol. dATP:pyruvate 2-O-phosphotransferase (EC 2.7.1.40), encoded by fto:X557_05950.
- ATP + dADP ⇌ ADP + dATP in the cytosol. Dadp Phosphotransferase (EC 2.7.4.6), encoded by ftl:FTL_1310.
- H2O + dGTP ⇌ Deoxyguanosine + Triphosphate + H+ in the cytosol. dGTP triphosphohydrolase (EC 3.1.5.1), encoded by ftl:FTL_1503.
- H2O + dGTP → dGMP + PPi + 2 H+ in the cytosol. 2'-Deoxyguanosine 5'-triphosphate diphosphohydrolase (EC 3.6.1.-, 3.6.1.19), encoded by cst:CLOST_0588 or pbq:C3V37_07720 or ftw:FTW_0367.
- ATP + H+ + dGMP ⇌ ADP + dGDP in the cytosol. Dgmp Phosphotransferase (EC 2.7.4.12, 2.7.4.8), encoded by ftl:FTL_1391.
- GDP + trdrd ⇌ H2O + dGDP + trdox in the cytosol. 2'-Deoxyguanosine 5'-diphosphate:oxidized-thioredoxin (EC 1.17.4.1), encoded by fto:X557_05145 or wpi:WP0020.
- ATP + dGDP ⇌ ADP + dGTP in the cytosol. Dgdp Phosphotransferase (EC 2.7.4.6), encoded by ftl:FTL_1310.
- ADP + trdrd ⇌ H2O + dADP + trdox in the cytosol. 2'-Deoxyadenosine 5'-diphosphate:oxidized-thioredoxin (EC 1.17.4.1), encoded by fto:X557_05145 or wpi:WP0020.
- dAMP + ATP + H+ ⇌ ADP + dADP in the cytosol. Atp:Damp Phosphotransferase (EC 2.7.4.11, 2.7.4.3), encoded by ftu:FTT_1161 or hbu:Hbut_1324.
- PPi + APS → Sulfate + ATP in the cytosol. Sulfate Adenylyltransferase (EC 2.7.7.4), encoded by brk:CWS35_01960 or ftl:FTL_1034 or arn:CGK93_17580 or bja:bll1475 or ftl:FTL_1035 or hna:Hneap_1498 or pmob:HG718_01310 or gbm:Gbem_1629.
- ATP + APS ⇌ 3-phosphoadenylylsulfate + ADP + H+ in the cytosol. Adenylylsulfate Kinase (EC 2.7.1.25), encoded by brk:CWS35_01960 or bja:bll1475 or pmob:HG718_01310 or ftl:FTL_1036.
- AMP + ATP + H+ ⇌ 2 ADP in the cytosol. Adenylokinase (EC 2.7.4.3), encoded by ftu:FTT_1161 or hbu:Hbut_1324.
- Guanine + PRPP → GMP + PPi + H+ in the cytosol. Diphosphate 5-Phospho-Alpha-D-Ribosyltransferase (EC 2.4.2.22, 2.4.2.7, 2.4.2.8), encoded by syf:Synpcc7942_2454 or fto:X557_09190 or ftu:FTT_0205.
- ATP + H+ + GMP ⇌ ADP + GDP in the cytosol. Guanylate Kinase (EC 2.7.4.8), encoded by ftl:FTL_1391.
- 5-Amino-4-imidazolecarboxyamide + PRPP → AICAR + PPi + H+ in the cytosol. 1-(5'-Phosphoribosyl)-5-Amino-4-Imidazolecarboxamide:Pyrophosphate Phosphoribosyltransferase (EC 2.4.2.7), encoded by syf:Synpcc7942_2454 or fto:X557_09190.
- SAICAR ⇌ Fumarate + AICAR in the cytosol. 6-N-(1,2-Dicarboxyethyl)Amp Amp-Lyase (EC 4.3.2.2), encoded by ftu:FTT_0015 or ftn:FTN_1694.
- Adenylosuccinate ⇌ AMP + Fumarate in the cytosol. 6-N-(1,2-dicarboxyethyl)AMP AMP-lyase (EC 4.3.2.2), encoded by ftu:FTT_0015 or ftn:FTN_1694.
- 10-Formyltetrahydrofolate + AICAR ⇌ FAICAR + Tetrahydrofolate in the cytosol. 10-Formyltetrahydrofolate:5'-phosphoribosyl-5-amino-4- (EC 2.1.2.3), encoded by fto:X557_09865.
- 10-Formyltetrahydrofolate + GAR ⇌ H+ + Tetrahydrofolate + N-Formyl-GAR in the cytosol. Phosphoribosylglycinamide Formyltransferase (EC 2.1.2.2), encoded by ftu:FTT_0895 or ftl:FTL_0092.
- H2O + ATP + L-Glutamine + N-Formyl-GAR → ADP + Phosphate + L-Glutamate + H+ + 5'-Phosphoribosylformylglycinamidine in the cytosol. Phosphoribosylformylglycinamidine Synthase (EC 6.3.5.3), encoded by ftw:FTW_0078.
- 5'-Phosphoribosylformylglycinamidine + ATP ⇌ AIR + ADP + Phosphate + H+ in the cytosol. Phosphoribosylformylglycinamidine Cyclo-Ligase (EC 6.3.3.1), encoded by ftu:FTT_0893.
- ATP + H2CO3 + AIR → 5-phosphoribosyl-5-carboxyaminoimidazole + ADP + Phosphate + 2 H+ in the cytosol. 5-Amino-1-(5-Phospho-D-Ribosyl)Imidazole:Carbon-Dioxide Ligase (Adp-Forming) (EC 6.3.4.18), encoded by ftu:FTT_0897.
- FAICAR → H2O + IMP in the cytosol. IMP 1,2-hydrolase (decyclizing) (EC 2.1.2.3, 3.5.4.10), encoded by fto:X557_09865.
- IMP + H2O + NAD ⇌ XMP + NADH + H+ in the cytosol. IMP dehydrogenase (EC 1.1.1.205), encoded by ftl:FTL_1478.
- ATP + NH3 + XMP → PPi + AMP + 3 H+ + GMP in the cytosol. Gmp Synthetase (EC 6.3.4.1, 6.3.5.2), encoded by ftu:FTT_0909 or fth:FTH_1046.
- H2O + ATP + L-Glutamine + XMP → PPi + AMP + L-Glutamate + 3 H+ + GMP in the cytosol. GMP synthase (EC 6.3.5.2), encoded by ftu:FTT_0909 or fth:FTH_1046.
- GTP + L-Aspartate + IMP → Adenylosuccinate + Phosphate + GDP + 2 H+ in the cytosol. ADENYLOSUCCINATE-SYNTHASE-RXN (EC 6.3.4.4), encoded by ftw:FTW_1884.
- 5'-Phosphoribosyl-4-carboxy-5-aminoimidazole → 5-phosphoribosyl-5-carboxyaminoimidazole + H+ in the cytosol. 5-carboxyamino-1-(5-phospho-D-ribosyl)imidazole carboxymutase (EC 5.4.99.18), encoded by fto:X557_02115.
- H2O + AMP ⇌ alpha-D-Ribose 5-phosphate + Adenine in the cytosol. Amp Phosphoribohydrolase (EC 3.2.2.4), encoded by prr:AT705_21860.
- PRPP + Adenine → PPi + AMP + H+ in the cytosol. ADENPRIBOSYLTRAN-RXN (EC 2.4.2.7, 2.4.2.8), encoded by syf:Synpcc7942_2454 or fto:X557_09190 or ftu:FTT_0205.
- H2O + H+ + Adenine ⇌ NH3 + HYXN in the cytosol. Adenine aminohydrolase (EC 3.5.4.2), encoded by ftw:FTW_0833.
- HYXN + PRPP → PPi + H+ + IMP in the cytosol. Hypoxanthine Phosphoribosyltransferase (EC 2.4.2.8), encoded by ftu:FTT_0205.
- HYXN + Ribose 1-phosphate → Phosphate + Inosine in the cytosol. Inosine:Phosphate Alpha-D-Ribosyltransferase (EC 2.4.2.1, 2.4.2.15), encoded by ftw:FTW_1473.
- Adenosine + H2O + H+ ⇌ Inosine + NH3 in the cytosol. Adenosine Deaminase (EC 3.5.4.4), encoded by fts:F92_07740 or ftq:RO31_1722 or ftn:FTN_0695 or ftu:FTT_0939c.
- HYXN + deoxyribose-1-phosphate → Phosphate + Deoxyinosine in the cytosol. Deoxyinosine:orthophosphate ribosyltransferase (EC 2.4.2.1, 2.4.2.4), encoded by ftw:FTW_1473.
- Deoxyadenosine + H2O + H+ ⇌ Deoxyinosine + NH3 in the cytosol. Deoxyadenosine Aminohydrolase (EC 3.5.4.4), encoded by fts:F92_07740 or ftq:RO31_1722 or ftn:FTN_0695 or ftu:FTT_0939c.
- Phosphate + Adenosine ⇌ Adenine + Ribose 1-phosphate in the cytosol. Purine Nucleoside Phosphorylase (EC 2.4.2.1), encoded by ftw:FTW_1473.
- Adenine + deoxyribose-1-phosphate → Phosphate + Deoxyadenosine in the cytosol. Deoxyadenosine:orthophosphate ribosyltransferase (EC 2.4.2.1), encoded by ftw:FTW_1473.
- XAN + Ribose 1-phosphate → Xanthosine + Phosphate in the cytosol. Xanthosine:Orthophosphate Ribosyltransferase (EC 2.4.2.-, 2.4.2.1), encoded by ftw:FTW_1473.
- Guanine + Ribose 1-phosphate → Guanosine + Phosphate in the cytosol. Purine Nucleoside Phosphorylase (EC 2.4.2.1, 2.4.2.15), encoded by ftw:FTW_1473.
- H2O + L-Glutamine + PRPP → 5-Phosphoribosylamine + PPi + L-Glutamate + H+ in the cytosol. Glutamine Ribosylpyrophosphate 5-Phosphate Amidotransferase (EC 2.4.2.14), encoded by fth:FTH_1790.
- ATP + Glycine + 5-Phosphoribosylamine → ADP + Phosphate + H+ + GAR in the cytosol. Phosphoribosylglycinamide Synthetase (EC 6.3.4.13), encoded by fto:X557_02105.
- H2O + GTP → PPi + 2 H+ + GMP in the cytosol. GTP diphosphohydrolase (diphosphate-forming) (EC 3.6.1.19, 3.6.1.8), encoded by cst:CLOST_0588 or pbq:C3V37_07720 or ftw:FTW_0367.
- H2O + ATP → ADP + Phosphate + H+ in the cytosol. 3.6.4.9-RXN (EC 3.6.1.15, 3.6.1.3, 3.6.1.5), encoded by ges:VT84_08615 or cthd:CDO33_11130 or bvo:Pan97_47360 or aaxa:NCTC10138_00241 or oci:FEZ18_08755 or cfm:BJL90_02685.
- ATP + IDP ⇌ ADP + ITP in the cytosol. ATP:IDP phosphotransferase (EC 2.7.4.6), encoded by ftl:FTL_1310.
- H2O + ITP → PPi + 2 H+ + IMP in the cytosol. Inosine 5'-triphosphate pyrophosphohydrolase (EC 3.6.1.-, 3.6.1.19, 3.6.1.8), encoded by cst:CLOST_0588 or pbq:C3V37_07720 or ftw:FTW_0367.
- →. ATP:ADP phosphatransferase, encoded by ftl:FTL_1310. Closed in the default model.
- ATP + GDP ⇌ ADP + GTP in the cytosol. Gdp Phosphotransferase (EC 2.7.4.6), encoded by ftl:FTL_1310.
- dIDP + ATP ⇌ dITP + ADP in the cytosol. Atp:Didp Phosphotransferase (EC 2.7.4.6), encoded by ftl:FTL_1310.
- dITP + H2O → dIMP + PPi + 2 H+ in the cytosol. 2'-Deoxyinosine-5'-triphosphate pyrophosphohydrolase (EC 3.6.1.-, 3.6.1.19), encoded by cst:CLOST_0588 or pbq:C3V37_07720 or ftw:FTW_0367.
- ATP + APS → AppppA + Sulfate + H+ in the cytosol. APS:ATP adenylyltransferase (EC 2.7.7.53), encoded by tlt:OCC_09334.
- H2O + AppppA ⇌ ATP + AMP + H+ in the cytosol. P1,P4-Bis(5'-Adenosyl)-Tetraphosphate Adenylohydrolase (EC 3.6.1.17, 3.6.1.61), encoded by bdc:DOE51_10590.
- H2O + AppppA ⇌ 2 ADP in the cytosol. Bis(5'-Nucleosyl)-Tetraphosphatase (Symmetrical) (EC 3.6.1.41), encoded by ftu:FTT_0470.
- ATP + ADP → Phosphate + H+ + AppppA in the cytosol. ADP:ATP adenylyltransferase (EC 2.7.7.53), encoded by tlt:OCC_09334.
- XAN + PRPP → PPi + H+ + XMP in the cytosol. Xmp:Pyrophosphate Phosphoribosyltransferase (EC 2.4.2.22, 2.4.2.8), encoded by ftu:FTT_0205.
- ATP + GTP ⇌ AMP + 2 H+ + Guanosine 5'-triphosphate,3'-diphosphate in the cytosol. Gtp Diphosphokinase (EC 2.7.6.5), encoded by ftl:FTL_1413 or fth:FTH_0284.
- Guanosine 5'-triphosphate,3'-diphosphate + H2O → Guanosine 3',5'-bis(diphosphate) + Phosphate + H+ in the cytosol. Guanosine-5'-Triphosphate,3'-Diphosphate Pyrophosphatase (EC 3.6.1.11, 3.6.1.40), encoded by ftl:FTL_0612 or tid:Thein_0147.
- H2O + Guanosine 3',5'-bis(diphosphate) → PPi + GDP in the cytosol. Guanosine-3',5'-bis(diphosphate) 3'-pyrophosphohydrolase (EC 3.1.7.2), encoded by ftl:FTL_1413.
- ATP → cAMP + PPi + H+ in the cytosol. Adenylate Cyclase, Nucleus (EC 4.6.1.1), encoded by emx:FKV68_21460 or bof:FQV39_14950.
- GTP → cGMP + PPi + H+ in the cytosol. Guanylate Cyclase, Nucleus (EC 4.6.1.1, 4.6.1.2), encoded by emx:FKV68_21460 or bof:FQV39_14950.
- Guanine + deoxyribose-1-phosphate → Phosphate + Deoxyguanosine in the cytosol. Deoxyguanosine:orthophosphate ribosyltransferase (EC 2.4.2.1, 2.4.2.4), encoded by ftw:FTW_1473.
- XppppX + H2O → H+ + XMP + XTP in the cytosol. P1,P4-Bis(5'-nucleosyl)-tetraphosphate nucleotidohydrolase (EC 3.6.1.17), encoded by bdc:DOE51_10590.
- XTP + H2O → PPi + 2 H+ + XMP in the cytosol. XTP pyrophosphohydrolase (EC 3.6.1.-, 3.6.1.19, 3.6.1.66), encoded by cst:CLOST_0588 or pbq:C3V37_07720 or ftw:FTW_0367.
- GppppG + H2O → GTP + H+ + GMP in the cytosol. Bis(5'-Nucleosyl)-Tetraphosphatase (Asymmetrical) (EC 3.6.1.17), encoded by bdc:DOE51_10590.
- ATP + L-Aspartate + 5'-Phosphoribosyl-4-carboxy-5-aminoimidazole → ADP + Phosphate + 2 H+ + SAICAR in the cytosol. Phosphoribosylaminoimidazole-Succinocarboxamide Synthetase (EC 6.3.2.6), encoded by fto:X557_02105.

Genes: fto:X557_05950, brk:CWS35_01960, ftl:FTL_1034, arn:CGK93_17580, bja:bll1475, ftl:FTL_1035, hna:Hneap_1498, pmob:HG718_01310, gbm:Gbem_1629, ftl:FTL_1036, ftu:FTT_1161, hbu:Hbut_1324, syf:Synpcc7942_2454, fto:X557_09190, ftu:FTT_0205, fto:X557_02115, prr:AT705_21860, ftl:FTL_1478, ftu:FTT_0895, ftl:FTL_0092, ftu:FTT_0893, ftu:FTT_0897, ftu:FTT_0909, fth:FTH_1046, fth:FTH_1790, ftw:FTW_1884, ftl:FTL_1503, cst:CLOST_0588, pbq:C3V37_07720, ftw:FTW_0367, fts:F92_07740, ftq:RO31_1722, ftn:FTN_0695, ftu:FTT_0939c, ftu:FTT_0015, ftn:FTN_1694, ftl:FTL_0612, tid:Thein_0147, ges:VT84_08615, cthd:CDO33_11130, bvo:Pan97_47360, aaxa:NCTC10138_00241, oci:FEZ18_08755, cfm:BJL90_02685, fto:X557_05145, wpi:WP0020, ftl:FTL_1310, tlt:OCC_09334, ftl:FTL_1391, ftl:FTL_1413, fth:FTH_0284, emx:FKV68_21460, bof:FQV39_14950, ftw:FTW_0078, ftw:FTW_0833, ftw:FTW_1473, fto:X557_09865, bdc:DOE51_10590, ftu:FTT_0470, fto:X557_02105

Subsystem: Purine metabolism